KBase model GCF_000166055.1: Naphthalene degradation
Organism: Rhodomicrobium vannielii ATCC 17100
3 reactions and 1 gene.
The model file names no subsystems; reactions are grouped by the subsystem or pathway that their identifiers have in BiGG, VMH, KEGG or MetaCyc, so a group may be only a fragment of its pathway.

1. salicylate,NADH:oxygen oxidoreductase (1-hydroxylating,decarboxylating) (rxn04724_c0), EC 1.14.13.1
   NADH + O2 + 2 H+ + 3-Methylsalicylate → H2O + NAD + CO2 + 3-Methylcatechol  (cytosol)
   Genes: RVAN_RS09725

2. salicylate,NADH:oxygen oxidoreductase (1-hydroxylating,decarboxylating) (rxn04748_c0), EC 1.14.13.1
   NADH + O2 + 2 H+ + m-Cresotic acid → H2O + NAD + CO2 + 4-Methylcatechol  (cytosol)
   Genes: RVAN_RS09725

3. salicylate,NADH:oxygen oxidoreductase (1-hydroxylating,decarboxylating) (rxn04745_c0), EC 1.14.13.1
   NADH + O2 + 2 H+ + 4-Hydroxymethylsalicylate → H2O + NAD + CO2 + 4-Hydroxymethylcatechol  (cytosol)
   Genes: RVAN_RS09725